AGORA 1.03 Clostridium sartagoforme AAU1: NAD metabolism
Organism: Clostridium sartagoforme AAU1
14 reactions and 11 genes.

- ATP + NAD+ → ADP + H+ + NADP+ in the cytosol. NAD Kinase (EC 2.7.1.23), encoded by g.31085.CDS.3718.
- dTTP + NAD+ → dTDP + H+ + NADP+ in the cytosol. NAD kinase (dTTP) (EC 2.7.1.23), encoded by g.31085.CDS.3718.
- ATP + H+ + NMN → NAD+ + Diphosphate in the cytosol. nicotinamide-nucleotide adenylyltransferase (EC 2.7.7.1, 2.7.7.18), encoded by g.31085.CDS.2049.
- ADP + H+ + NMN → ATP + N-Ribosylnicotinamide in the cytosol. NMN phosphatase, encoded by g.31085.CDS.292.
- phosphate + N-Ribosylnicotinamide ⇌ H+ + Nicotinamide + alpha-D-Ribose 1-phosphate in the cytosol. Purine-Nucleoside Phosphorylase (EC 2.4.2, 2.4.2.1), encoded by g.31085.CDS.1731 or g.31085.CDS.1512.
- H2O + Nicotinamide → Nicotinate + Ammonium in the cytosol. nicotinamidase (EC 3.5.1.19), encoded by g.31085.CDS.3694.
- H+ + Nicotinate + 5-Phospho-alpha-D-ribose 1-diphosphate → Nicotinate D-ribonucleotide + Diphosphate in the cytosol. NAPRTase (EC 2.4.2.11), encoded by g.31085.CDS.298.
- ATP + H+ + Nicotinate D-ribonucleotide → Deamino-NAD+ + Diphosphate in the cytosol. Nicotinate-Nucleotide Adenylyltransferase (EC 2.7.7.1, 2.7.7.18), encoded by g.31085.CDS.2049 or g.31085.CDS.2049.
- ATP + Deamino-NAD+ + Ammonium → AMP + H+ + NAD+ + Diphosphate in the cytosol. NAD synthase (nh3) (EC 6.3.1.5, 6.3.5.1), encoded by g.31085.CDS.1832.
- ATP + Deamino-NAD+ + L-glutamine + H2O → AMP + L-glutamate(1-) + H+ + NAD+ + Diphosphate in the cytosol. NAD Synthase (Glutamine-Hydrolysing) (EC 6.3.5.1), encoded by g.31085.CDS.1832.
- 5,6-Dimethylbenzimidazole + Nicotinate D-ribonucleotide → N1-(5-Phospho-alpha-D-ribosyl)-5,6-dimethylbenzimidazole + H+ + Nicotinate in the cytosol. Nicotinate-nucleotide dimethylbenzimidazole phosphoribosyltransferase (EC 2.4.2.21), encoded by g.31085.CDS.23.
- H+ + Nicotinate + alpha-D-Ribose 1-phosphate ⇌ Nicotinate D-ribonucleoside + phosphate in the cytosol. nucleotide phosphatase (EC 2.4.2.1), encoded by g.31085.CDS.1512 or g.31085.CDS.1731.
- H2O + Nicotinate D-ribonucleotide → Nicotinate D-ribonucleoside + phosphate in the cytosol. Nicotinate D-Ribonucleotide Phosphohydrolase (EC 3.1.3.-, 3.1.3.5), encoded by g.31085.CDS.3677.
- 2 H+ + 5-Phospho-alpha-D-ribose 1-diphosphate + quinolinate(2-) → CO2 + Nicotinate D-ribonucleotide + Diphosphate in the cytosol. Nicotinate-Nucleotide Diphosphorylase (Carboxylating) (EC 2.4.2.19), encoded by g.31085.CDS.1658.